phospholipid biosynthesis (CDP-DG(16:0/15:0))

Organism: Pseudomonas aeruginosa PAO1
Source: PAMDB

Proteins:
Glycerol-3-phosphate acyltransferase (plsB, PA3673)

Metabolites:
Coenzyme A; Dihydroxyacetone phosphate; NADP; NADPH; Pyrophosphate; DG(16:0/15:0/0:0); Hydrogen Ion; Cytidine triphosphate; Glycerol 3-phosphate; Stearoyl-CoA